Phenylalanine metabolism in Octadecabacter arcticus 238
Subsystem of Path2Models BMID000000142459, a genome-scale metabolic model of Octadecabacter arcticus 238. It holds 18 reactions and 19 genes.
The model assigns no subsystems; reactions are grouped by the KEGG pathway of their KEGG reaction, so a group may be only a fragment of its pathway. Arrows are two-way because the pipeline did not curate directions.

1. L-Phenylalanine:2-oxoglutarate aminotransferase (MNXR32168_i), EC 2.6.1.1, 2.6.1.24, 2.6.1.42, 2.6.1.5, 2.6.1.57, 2.6.1.58, 2.6.1.60, 2.6.1.7, 2.6.1.9
   2-oxoglutarate + L-phenylalanine ⇌ keto-phenylpyruvate + L-glutamate  (intracellular)
   Genes: OA238_c01580 or OA238_c05160 or OA238_c09570 or OA238_c06510

2. D-Phenylalanine:2-oxoglutarate aminotransferase (MNXR14849_i), EC 2.6.1.21
   2-oxoglutarate + D-phenylalanine zwitterion ⇌ keto-phenylpyruvate + D-glutamate  (intracellular)
   Genes: OA238_c37170

3. D-phenylalanine:acceptor oxidoreductase (deaminating) (MNXR59246_i), EC 1.4.99.1
   H2O + D-phenylalanine zwitterion + an oxidized electron acceptor ⇌ NH4(+) + keto-phenylpyruvate + AH2  (intracellular)
   Genes: OA238_c13110 or OA238_c34310

4. Phenethylamine:oxygen oxidoreductase (deaminating) (MNXR4149_i), EC 1.4.3.21, 1.4.3.22, 1.4.3.4, 1.4.3.6
   H2O + dioxygen + phenylethylamine ⇌ NH4(+) + hydrogen peroxide + phenylacetaldehyde  (intracellular)
   Genes: OA238_c17570 or OA238_c43840

5. 2-phenylacetamide amidohydrolase (MNXR706_i), EC 3.5.1.4
   H(+) + H2O + 2-phenylacetamide ⇌ H(+) + NH4(+) + phenylacetate  (intracellular)
   Genes: OA238_c47390

6. L-phenylalanine:NAD+ oxidoreductase (deaminating) (MNXR7121_i), EC 1.4.1.20, 1.4.1.9
   H2O + NAD(+) + L-phenylalanine ⇌ H(+) + NADH(2-) + NH4(+) + keto-phenylpyruvate  (intracellular)
   Genes: OA238_c01580 or OA238_c05160 or OA238_c06510 or OA238_c09570

7. (2E)-3-(3-hydroxyphenyl)prop-2-enoate,NADH:oxygen oxidoreductase (2-hydroxylating) (MNXR156_i), EC 1.14.13.127
   H(+) + NADH(2-) + 3-coumarate + dioxygen ⇌ 2,3-dihydroxy-trans-cinnamate + H2O + NAD(+)  (intracellular)
   Genes: OA238_c45820

8. 3-(3-hydroxyphenyl)propanoate,NADH:oxygen oxidoreductase (2-hydroxylating) (MNXR162_i), EC 1.14.13.127
   H2O + NAD(+) + 3-(2,3-dihydroxyphenyl)propanoate ⇌ H(+) + NADH(2-) + 3-(3-hydroxyphenyl)propanoate + dioxygen  (intracellular)
   Genes: OA238_c45820

9. (S)-3-hydroxyacyl-CoA:NAD+ oxidoreductase (MNXR60328_i), EC 1.1.1.157, 1.1.1.35
   H(+) + NADH(2-) + 3-oxoadipyl-CoA(5-) ⇌ 3-hydroxyadipyl-CoA + NAD(+)  (intracellular)
   Genes: OA238_c02350 or OA238_c33070

10. (3S)-3-hydroxyacyl-CoA hydro-lyase (MNXR60329_i), EC 4.2.1.17
   H2O + 2,3-didehydroadipoyl-CoA ⇌ 3-hydroxyadipyl-CoA  (intracellular)
   Genes: OA238_c33070

11. acetaldehyde:NAD+ oxidoreductase (CoA-acetylating) (MNXR353_i), EC 1.2.1.10
   H(+) + NADH(2-) + acetyl-CoA(4-) ⇌ CoA + acetaldehyde + NAD(+)  (intracellular)
   Genes: OA238_c24320

12. 4-hydroxy-2-oxopentanoate pyruvate-lyase (acetaldehyde-forming) (MNXR2997_i), EC 4.1.3.39
   pyruvate + acetaldehyde ⇌ 4-hydroxy-2-oxopentanoate  (intracellular)
   Genes: OA238_c24310

13. L-Phenylalanine:oxygen 2-oxidoreductase (decarboxylating) (MNXR59176_i), EC 1.11.1.21, 1.11.1.7
   dioxygen + L-phenylalanine ⇌ CO(2) + 2-phenylacetamide  (intracellular)
   Genes: OA238_c19500

14. L-Phenylalanine:oxygen oxidoreductase (deaminating) (MNXR10200_i), EC 1.4.3.2
   H2O + dioxygen + L-phenylalanine ⇌ NH4(+) + keto-phenylpyruvate + hydrogen peroxide  (intracellular)
   Genes: OA238_c01580 or OA238_c05160 or OA238_c06510 or OA238_c09570

15. L-phenylalanine:pyruvate aminotransferase (MNXR8072_i), EC 2.6.1.58
   pyruvate + L-phenylalanine ⇌ keto-phenylpyruvate + L-alanine zwitterion  (intracellular)
   Genes: OA238_c01580 or OA238_c05160 or OA238_c06510 or OA238_c09570

16. N-Benzoylglycine amidohydrolase (MNXR3787_i), EC 3.5.1.32
   benzoate + glycine ⇌ N-benzoylglycine + H2O  (intracellular)
   Genes: OA238_c22750 or OA238_c25320

17. 2-(1,2-epoxy-1,2-dihydrophenyl)acetyl-CoA isomerase (MNXR19039_i), EC 5.3.3.18
   oxepin-CoA ⇌ 2-(1,2-epoxy-1,2-dihydrophenyl)acetyl-CoA  (intracellular)
   Genes: OA238_c12020

18. R09839 (MNXR61240_i)
   CoA + 3-oxo-5,6-dehydrosuberyl-CoA ⇌ acetyl-CoA(4-) + 2,3-didehydroadipoyl-CoA  (intracellular)
   Genes: OA238_c12020